One subsystem of Latilactobacillus_curvatus_ELA204096_testmultiplegenomes (TheMEMOLab/SalmonMicrobialGenomeAtlas_SMGA), a genome-scale metabolic model of Latilactobacillus curvatus: 46 reactions and 32 genes.

- N-acetylmuramate 6-phosphate + H2O => N-acetyl-D-glucosamine 6-phosphate(2-) + D-lactate in the cytosol. N-acetylmuramate 6-phosphate hydrolase (EC 4.2.1.126), encoded by Latilactobacillus_curvatus_ELA204096__testmultiplegenomes.RAST.CDS.1160.
- N-Acetyl-D-glucosamine(anhydrous)N-Acetylmuramyl-tripeptide + H2O => L-alanine-D-glutamate-meso-2,6-diaminoheptanedioate + N-Acetyl-D-glucosamine(anhydrous)N-Acetylmuramic acid in the cytosol. N-Acetyl-D-glucosamine(anhydrous)N-Acetylmuramyl-tripeptide amidase, encoded by Latilactobacillus_curvatus_ELA204096__testmultiplegenomes.RAST.CDS.1450 or Latilactobacillus_curvatus_ELA204096__testmultiplegenomes.RAST.CDS.1784.
- 1,6-anhydrous-N-Acetylmuramyl-tripeptide + H2O => L-alanine-D-glutamate-meso-2,6-diaminoheptanedioate + 1,6-anhydrous-N-Acetylmuramate in the cytosol. anhydrous-N-Acetylmuramyl-tripeptide amidase, encoded by Latilactobacillus_curvatus_ELA204096__testmultiplegenomes.RAST.CDS.1450 or Latilactobacillus_curvatus_ELA204096__testmultiplegenomes.RAST.CDS.1784.
- 1,6-anhydrous-N-Acetylmuramyl-tetrapeptide + H2O => L-alanine-D-glutamate-meso-2,6-diaminoheptanedioate-D-alanine + 1,6-anhydrous-N-Acetylmuramate in the cytosol. anhydrous-N-Acetylmuramyl-tetrapeptide amidase, encoded by Latilactobacillus_curvatus_ELA204096__testmultiplegenomes.RAST.CDS.1784 or Latilactobacillus_curvatus_ELA204096__testmultiplegenomes.RAST.CDS.1450.
- Acetyl-CoA + D-Glucosamine 1-phosphate => N-Acetyl-D-glucosamine 1-phosphate + CoA + H+ in the cytosol. glucosamine-1-phosphate N-acetyltransferase (EC 2.3.1.157, 2.3.1.4), encoded by Latilactobacillus_curvatus_ELA204096__testmultiplegenomes.RAST.CDS.585 and Latilactobacillus_curvatus_ELA204096__testmultiplegenomes.RAST.CDS.585.
- ATP + Ammonium + Undecaprenyl-diphospho-N-acetylmuramoyl-(N-acetylglucosamine)-L-alanyl-D-glutamyl-L-lysyl-D-alanyl-D-alanine => ADP + H+ + phosphate + Undecaprenyl-diphospho-N-acetylmuramoyl-(N-acetylglucosamine)-L-alanyl-D-glutaminyl-L-lysyl-D-alanyl-D-alanine in the cytosol. glutamine synthetase (uaaAgld) (EC 6.3.1.2), encoded by Latilactobacillus_curvatus_ELA204096__testmultiplegenomes.RAST.CDS.1313.
- H2O + two disacharide linked murein units, pentapeptide crosslinked tetrapeptide (A2pm->D-ala) (middle of chain) <=> D-alanine + two disacharide linked murein units, tetrapeptide corsslinked tetrapeptide (A2pm->D-ala) (middle of chain) in the cytosol. murein D,D-carboxypeptidase (murein5px4p) (periplasm), encoded by Latilactobacillus_curvatus_ELA204096__testmultiplegenomes.RAST.CDS.1089 or Latilactobacillus_curvatus_ELA204096__testmultiplegenomes.RAST.CDS.586.
- 45 D-alanine + 45 ATP + Prenol-45n teichoic acid => 45 AMP + 45 H2O + 45 Diphosphate + Prenol-45n teichoic acid-alanine substituted in the cytosol. D-alanine-polyphosphoribitol ligase, encoded by Latilactobacillus_curvatus_ELA204096__testmultiplegenomes.RAST.CDS.415 and Latilactobacillus_curvatus_ELA204096__testmultiplegenomes.RAST.CDS.417 and Latilactobacillus_curvatus_ELA204096__testmultiplegenomes.RAST.CDS.416 and Latilactobacillus_curvatus_ELA204096__testmultiplegenomes.RAST.CDS.414.
- H2O + two linked disacharide pentapeptide and tetrapeptide murein units (uncrosslinked, middle of chain) <=> D-alanine + two linked disacharide tetrapeptide murein units (uncrosslinked, middle of chain) in the cytosol. murein D,D-carboxypeptidase (murein5p4p) (periplasm), encoded by Latilactobacillus_curvatus_ELA204096__testmultiplegenomes.RAST.CDS.586 or Latilactobacillus_curvatus_ELA204096__testmultiplegenomes.RAST.CDS.1089.
- 24 D-alanine + 24 ATP + Myristoyllipoteichoic acid (n=24), linked, unsubstituted => 24 AMP + 24 H2O + Myristoyllipoteichoic acid (n=24), linked, D-alanine substituted + 24 Diphosphate in the cytosol. Myristoyl-lipoteichoic acid synthesis n=24 unlinked D-alanine substituted, encoded by Latilactobacillus_curvatus_ELA204096__testmultiplegenomes.RAST.CDS.414.
- 24 D-alanine + 24 ATP + Palmitoyllipoteichoic acid (n=24), linked, unsubstituted => 24 AMP + 24 H2O + Palmitoyllipoteichoic acid (n=24), linked, D-alanine substituted + 24 Diphosphate in the cytosol. Palmitoyl-lipoteichoic acid synthesis n=24 unlinked D-alanine substituted, encoded by Latilactobacillus_curvatus_ELA204096__testmultiplegenomes.RAST.CDS.414.
- 24 D-alanine + 24 ATP + Stearoyllipoteichoic acid (n=24), linked, unsubstituted => 24 AMP + 24 H2O + 24 Diphosphate + Stearoyllipoteichoic acid (n=24), linked, D-alanine substituted in the cytosol. Stearoyl-lipoteichoic acid synthesis n=24 unlinked D-alanine substituted, encoded by Latilactobacillus_curvatus_ELA204096__testmultiplegenomes.RAST.CDS.414.
- Anteisopentadecanoyllipoteichoic acid (n=24), linked, unsubstituted + 24 D-alanine + 24 ATP => Anteisopentadecanoyllipoteichoic acid (n=24), linked, D-alanine substituted + 24 AMP + 24 H2O + 24 Diphosphate in the cytosol. Anteisopentadecanoyl-lipoteichoic acid synthesis n=24 unlinked D-alanine substituted, encoded by Latilactobacillus_curvatus_ELA204096__testmultiplegenomes.RAST.CDS.414.
- Anteisoheptadecanoyllipoteichoic acid (n=24), linked, unsubstituted + 24 D-alanine + 24 ATP => Anteisoheptadecanoyllipoteichoic acid (n=24), linked, D-alanine substituted + 24 AMP + 24 H2O + 24 Diphosphate in the cytosol. Anteisoheptadecanoyl-lipoteichoic acid synthesis n=24 unlinked D-alanine substituted, encoded by Latilactobacillus_curvatus_ELA204096__testmultiplegenomes.RAST.CDS.414.
- 24 D-alanine + 24 ATP + Isotetradecanoyllipoteichoic acid (n=24), linked, unsubstituted => 24 AMP + 24 H2O + Isotetradecanoyllipoteichoic acid (n=24), linked, D-alanine substituted + 24 Diphosphate in the cytosol. Isotetradecanoyl-lipoteichoic acid synthesis n=24 unlinked D-alanine substituted, encoded by Latilactobacillus_curvatus_ELA204096__testmultiplegenomes.RAST.CDS.414.
- 24 D-alanine + 24 ATP + Isopentadecanoyllipoteichoic acid (n=24), linked, unsubstituted => 24 AMP + 24 H2O + Isopentadecanoyllipoteichoic acid (n=24), linked, D-alanine substituted + 24 Diphosphate in the cytosol. Isopentadecanoyl-lipoteichoic acid synthesis n=24 unlinked D-alanine substituted, encoded by Latilactobacillus_curvatus_ELA204096__testmultiplegenomes.RAST.CDS.414.
- 24 D-alanine + 24 ATP + Isohexadecanoyllipoteichoic acid (n=24), linked, unsubstituted => 24 AMP + 24 H2O + Isohexadecanoyllipoteichoic acid (n=24), linked, D-alanine substituted + 24 Diphosphate in the cytosol. Isohexadecanoyl-lipoteichoic acid synthesis n=24 unlinked D-alanine substituted, encoded by Latilactobacillus_curvatus_ELA204096__testmultiplegenomes.RAST.CDS.414.
- 24 D-alanine + 24 ATP + Isoheptadecanoyllipoteichoic acid (n=24), linked, unsubstituted => 24 AMP + 24 H2O + Isoheptadecanoyllipoteichoic acid (n=24), linked, D-alanine substituted + 24 Diphosphate in the cytosol. Isoheptadecanoyl-lipoteichoic acid synthesis n=24 unlinked D-alanine substituted, encoded by Latilactobacillus_curvatus_ELA204096__testmultiplegenomes.RAST.CDS.414.
- H2O + three disacharide linked murein units (tetrapeptide crosslinked tetrapeptide (A2pm->D-ala) & tetrapeptide corsslinked tetrapepti... <Preview truncated at 128 characters> <=> three disacharide linked murein units (tetrapeptide crosslinked tetrapeptide (A2pm->D-ala), one uncrosslinked tetrapaptide) (mid... <Preview truncated at 128 characters> in the cytosol. murein D,D-endopeptidase (murein4px4px4p) (periplasm), encoded by Latilactobacillus_curvatus_ELA204096__testmultiplegenomes.RAST.CDS.586 or Latilactobacillus_curvatus_ELA204096__testmultiplegenomes.RAST.CDS.1089.
- D-Glucosamine 1-phosphate <=> D-Glucosamine 6-phosphate in the cytosol. phosphoglucosamine mutase (EC 5.4.2.10), encoded by Latilactobacillus_curvatus_ELA204096__testmultiplegenomes.RAST.CDS.177 or Latilactobacillus_curvatus_ELA204096__testmultiplegenomes.RAST.CDS.356.
- dTDP-4-dehydro-6-deoxy-alpha-D-glucose(2-) => dTDP-4-dehydro-6-deoxy-L-mannose(2-) in the cytosol. DTDP-4-Dehydrorhamnose 3, 5-Epimerase (EC 5.1.3.13), encoded by Latilactobacillus_curvatus_ELA204096__testmultiplegenomes.RAST.CDS.23 or Latilactobacillus_curvatus_ELA204096__testmultiplegenomes.RAST.CDS.19 or Latilactobacillus_curvatus_ELA204096__testmultiplegenomes.RAST.CDS.25.
- GDP-L-rhamnose + NADP+ <=> GDP-4-oxo-L-rhamnose + H+ + NADPH in the cytosol. dTDP-6-deoxy-L-mannose:NADP+ 4-oxidoreductase, encoded by Latilactobacillus_curvatus_ELA204096__testmultiplegenomes.RAST.CDS.1282 or Latilactobacillus_curvatus_ELA204096__testmultiplegenomes.RAST.CDS.44.
- Myristoyllipoteichoic acid (n=24), linked, unsubstituted + 24 UDP-N-acetyl-alpha-D-glucosamine(2-) <=> 24 H+ + Myristoyllipoteichoic acid (n=24), linked, N-acetyl-D-glucosamine + 24 UDP in the cytosol. myristoyl-lipoteichoic acid synthesis (n=24), linked, N-acetylglucosamine substituted, encoded by Latilactobacillus_curvatus_ELA204096__testmultiplegenomes.RAST.CDS.384.
- Palmitoyllipoteichoic acid (n=24), linked, unsubstituted + 24 UDP-N-acetyl-alpha-D-glucosamine(2-) <=> 24 H+ + Palmitoyllipoteichoic acid (n=24), linked, N-acetyl-D-glucosamine + 24 UDP in the cytosol. palmitoyl-lipoteichoic acid synthesis (n=24), linked, N-acetylglucosamine substituted, encoded by Latilactobacillus_curvatus_ELA204096__testmultiplegenomes.RAST.CDS.384.
- Stearoyllipoteichoic acid (n=24), linked, unsubstituted + 24 UDP-N-acetyl-alpha-D-glucosamine(2-) <=> 24 H+ + Stearoyllipoteichoic acid (n=24), linked, N-acetyl-D-glucosamine + 24 UDP in the cytosol. stearoyl-lipoteichoic acid synthesis (n=24), linked, N-acetylglucosamine substituted, encoded by Latilactobacillus_curvatus_ELA204096__testmultiplegenomes.RAST.CDS.384.
- Anteisopentadecanoyllipoteichoic acid (n=24), linked, unsubstituted + 24 UDP-N-acetyl-alpha-D-glucosamine(2-) <=> Anteisopentadecanoyllipoteichoic acid (n=24), linked, N-acetyl-D-glucosamine + 24 H+ + 24 UDP in the cytosol. anteisopentadecanoyl-lipoteichoic acid synthesis (n=24), linked, N-acetylglucosamine substituted, encoded by Latilactobacillus_curvatus_ELA204096__testmultiplegenomes.RAST.CDS.384.
- Isotetradecanoyllipoteichoic acid (n=24), linked, unsubstituted + 24 UDP-N-acetyl-alpha-D-glucosamine(2-) <=> 24 H+ + Isotetradecanoyllipoteichoic acid (n=24), linked, N-acetyl-D-glucosamine + 24 UDP in the cytosol. isotetradecanoyl-lipoteichoic acid synthesis (n=24), linked, N-acetylglucosamine substituted, encoded by Latilactobacillus_curvatus_ELA204096__testmultiplegenomes.RAST.CDS.384.
- Isopentadecanoyllipoteichoic acid (n=24), linked, unsubstituted + 24 UDP-N-acetyl-alpha-D-glucosamine(2-) <=> 24 H+ + Isopentadecanoyllipoteichoic acid (n=24), linked, N-acetyl-D-glucosamine + 24 UDP in the cytosol. isopentadecanoyl-lipoteichoic acid synthesis (n=24), linked, N-acetylglucosamine substituted, encoded by Latilactobacillus_curvatus_ELA204096__testmultiplegenomes.RAST.CDS.384.
- Isohexadecanoyllipoteichoic acid (n=24), linked, unsubstituted + 24 UDP-N-acetyl-alpha-D-glucosamine(2-) <=> 24 H+ + Isohexadecanoyllipoteichoic acid (n=24), linked, N-acetyl-D-glucosamine + 24 UDP in the cytosol. isohexadecanoyl-lipoteichoic acid synthesis (n=24), linked, N-acetylglucosamine substituted, encoded by Latilactobacillus_curvatus_ELA204096__testmultiplegenomes.RAST.CDS.384.
- D-Alanyl-D-alanine + ATP + UDP-N-acetylmuramoyl-L-alanyl-gamma-D-glutamyl-L-lysine <=> ADP + H+ + phosphate + UDP-N-acetylmuramoyl-L-alanyl-gamma-D-glutamyl-L-lysyl-D-alanyl-D-alanine in the cytosol. UDP-N-acetylmuramoyl-L-alanyl-D-glutamyl-L-lysine:alanyl-D-alanine, encoded by Latilactobacillus_curvatus_ELA204096__testmultiplegenomes.RAST.CDS.1413.
- UDP-N-acetylmuramoyl-L-alanyl-gamma-D-glutamyl-L-lysyl-D-alanyl-D-alanine + Undecaprenyl phosphate => Undecaprenyl-diphospho-N-acetylmuramoyl-L-alanyl-gamma-D-glutamyl-L-lysyl-D-alanyl-D-alanine + UMP in the cytosol. phospho-N-acetylmuramoyl-pentapeptide-transferase (gamma-glutamate) (EC 2.7.8.13), encoded by Latilactobacillus_curvatus_ELA204096__testmultiplegenomes.RAST.CDS.1542.
- Undecaprenyl-diphospho-N-acetylmuramoyl-L-alanyl-gamma-D-glutamyl-L-lysyl-D-alanyl-D-alanine + UDP-N-acetyl-alpha-D-glucosamine(2-) => H+ + Undecaprenyl-diphospho-N-acetylmuramoyl-(N-acetylglucosamine)-L-alanyl-gamma-D-glutamyl-L-lysyl-D-alanyl-D-alanine + UDP in the cytosol. UDP-N-acetylglucosamine-N-acetylmuramyl-(pentapeptide)pyrophosphoryl-undecaprenol N-acetylglucosamine transferase (EC 2.4.1.227), encoded by Latilactobacillus_curvatus_ELA204096__testmultiplegenomes.RAST.CDS.1540.
- ATP + Ammonium + Undecaprenyl-diphospho-N-acetylmuramoyl-(N-acetylglucosamine)-L-alanyl-gamma-D-glutamyl-L-lysyl-D-alanyl-D-alanine => ADP + H+ + phosphate + Undecaprenyl-diphospho-N-acetylmuramoyl-(N-acetylglucosamine)-L-alanyl-D-isoglutaminyl-L-lysyl-D-alanyl-D-alanine in the cytosol. glutamine synthetase (uaaGgla) (EC 6.3.1.2, 6.3.5.-), encoded by Latilactobacillus_curvatus_ELA204096__testmultiplegenomes.RAST.CDS.1313.
- H+ + NADPH + UDP-N-acetyl-3-O-(1-carboxyvinyl)-D-glucosamine => NADP+ + UDP-N-acetylmuramate in the cytosol. UDP-N-acetylenolpyruvoylglucosamine reductase (EC 1.3.1.98), encoded by Latilactobacillus_curvatus_ELA204096__testmultiplegenomes.RAST.CDS.1297.
- L-alanine + ATP + UDP-N-acetylmuramate => ADP + H+ + phosphate + UDP-N-acetylmuramoyl-L-alanine in the cytosol. UDP-N-acetylmuramoyl-L-alanine synthetase (EC 6.3.2.8), encoded by Latilactobacillus_curvatus_ELA204096__testmultiplegenomes.RAST.CDS.690.
- ATP + D-Glutamate + UDP-N-acetylmuramoyl-L-alanine => ADP + H+ + phosphate + UDP-N-acetylmuramoyl-L-alanyl-D-glutamate in the cytosol. UDP-N-acetylmuramoyl-L-alanyl-D-glutamate synthetase (EC 6.3.2.9), encoded by Latilactobacillus_curvatus_ELA204096__testmultiplegenomes.RAST.CDS.1541.
- ATP + L-lysine + UDP-N-acetylmuramoyl-L-alanyl-D-glutamate <=> ADP + H+ + phosphate + UDP-N-acetylmuramoyl-L-alanyl-alpha-D-glutamyl-L-lysine in the cytosol. UDP-N-acetylmuramoyl-L-alanyl-D-glutamate:L-lysine ligase, encoded by Latilactobacillus_curvatus_ELA204096__testmultiplegenomes.RAST.CDS.1088.
- meso-2,6-Diaminoheptanedioate + ATP + UDP-N-acetylmuramoyl-L-alanyl-D-glutamate => ADP + H+ + phosphate + UDP-N-acetylmuramoyl-L-alanyl-D-gamma-glutamyl-meso-2,6-diaminopimelate in the cytosol. UDP-N-acetylmuramoyl-L-alanyl-D-glutamyl-meso-2,6-diaminopimelate synthetase (EC 6.3.2.13), no gene assigned.
- D-Alanyl-D-alanine + ATP + UDP-N-acetylmuramoyl-L-alanyl-D-gamma-glutamyl-meso-2,6-diaminopimelate => ADP + H+ + phosphate + UDP-N-acetylmuramoyl-L-alanyl-D-glutamyl-meso-2,6-diaminopimeloyl-D-alanyl-D-alanine in the cytosol. UDP-N-acetylmuramoyl-L-alanyl-D-glutamyl-meso-2,6-diaminopimeloyl-D-alanyl-D-alanine synthetase (EC 6.3.2.10), encoded by Latilactobacillus_curvatus_ELA204096__testmultiplegenomes.RAST.CDS.1413.
- Undecaprenyl phosphate + UDP-N-acetylmuramoyl-L-alanyl-D-glutamyl-meso-2,6-diaminopimeloyl-D-alanyl-D-alanine => Undecaprenyl-diphospho-N-acetylmuramoyl-L-alanyl-D-glutamyl-meso-2,6-diaminopimeloyl-D-alanyl-D-alanine + UMP in the cytosol. phospho-N-acetylmuramoyl-pentapeptide-transferase (meso-2,6-diaminopimelate) (EC 2.7.8.13), encoded by Latilactobacillus_curvatus_ELA204096__testmultiplegenomes.RAST.CDS.1542.
- UDP-N-acetyl-alpha-D-glucosamine(2-) + Undecaprenyl-diphospho-N-acetylmuramoyl-L-alanyl-D-glutamyl-meso-2,6-diaminopimeloyl-D-alanyl-D-alanine => H+ + Undecaprenyl-diphospho-N-acetylmuramoyl-(N-acetylglucosamine)-L-ala-D-glu-meso-2,6-diaminopimeloyl-D-ala-D-ala + UDP in the cytosol. UDP-N-acetylglucosamine-N-acetylmuramyl-(pentapeptide)pyrophosphoryl-undecaprenol N-acetylglucosamine transferase (EC 2.4.1.227), encoded by Latilactobacillus_curvatus_ELA204096__testmultiplegenomes.RAST.CDS.1540.
- ATP + Ammonium + Undecaprenyl-diphospho-N-acetylmuramoyl-(N-acetylglucosamine)-L-ala-D-glu-meso-2,6-diaminopimeloyl-D-ala-D-ala => ADP + H+ + phosphate + Undecaprenyl-diphospho-N-acetylmuramoyl-(N-acetylglucosamine)-L-alanyl-D-glutaminyl-meso-2,6-diaminopimeloyl-D-alanyl-D-alanine in the cytosol. glutamine synthetase (uaagmda) (EC 6.3.1.2), encoded by Latilactobacillus_curvatus_ELA204096__testmultiplegenomes.RAST.CDS.1313.
- Peptidoglycan polymer (n-1 subunits) + H+ + Undecaprenyl-diphospho-N-acetylmuramoyl-(N-acetylglucosamine)-L-ala-D-glu-meso-2,6-diaminopimeloyl-D-ala-D-ala => Peptidoglycan polymer (n subunits) + CO2 + Undecaprenyl diphosphate in the cytosol. Peptidoglycan subunit synthesis, encoded by Latilactobacillus_curvatus_ELA204096__testmultiplegenomes.RAST.CDS.1593 or Latilactobacillus_curvatus_ELA204096__testmultiplegenomes.RAST.CDS.1517 or Latilactobacillus_curvatus_ELA204096__testmultiplegenomes.RAST.CDS.706.
- H2O + Undecaprenyl diphosphate => H+ + phosphate + Undecaprenyl phosphate in the cytosol. undecaprenyl-diphosphatase, encoded by Latilactobacillus_curvatus_ELA204096__testmultiplegenomes.RAST.CDS.100.
- UDP-N-acetyl-alpha-D-glucosamine(2-) + Undecaprenyl phosphate => UMP + Undecaprenyl diphospho N-acetyl-glucosamine in the cytosol. UDP-N-acetylglucosamine:undecaprenylphosphate N-acetylglucosamine -1-phosphate transferase, encoded by Latilactobacillus_curvatus_ELA204096__testmultiplegenomes.RAST.CDS.384.
- H2O + UDP-N-acetylmuramoyl-L-alanyl-D-gamma-glutamyl-meso-2,6-diaminopimelate-D-alanine => D-alanine + UDP-N-acetylmuramoyl-L-alanyl-D-gamma-glutamyl-meso-2,6-diaminopimelate in the cytosol. UDP-N-acetylmuramoyl-L-alanyl-D-gamma-glutamyl-meso-2,6-diaminopimelate-D-alanine L,D-carboxypeptidase, encoded by Latilactobacillus_curvatus_ELA204096__testmultiplegenomes.RAST.CDS.865 or Latilactobacillus_curvatus_ELA204096__testmultiplegenomes.RAST.CDS.864.

Subsystem: Cell wall biosynthesis